SRR9275041.asm1 (Gibbons-Lab/2021_microbiome_course_data): Central Metabolism
Organism: an organism or community that the file does not name
3 reactions and 3 genes.
The model file names no subsystems; reactions are grouped by the subsystem or pathway that their identifiers have in BiGG, VMH, KEGG or MetaCyc, so a group may be only a fragment of its pathway.

reaction | equation | compartment | EC | gene rule | PMID
13PPDH: 1,3-propanediol dehydrogenase | 3-Hydroxypropanal + H+ + NADH ⇌ 1,3-Propanediol + NAD+ | cytosol | 1.1.1.202 | k141_28_26 | -
FRD2rpp: Fumarate reductase / succinate dehydrogenase (irreversible) (periplasmic, membrane potential dissipating) | 2 H+ [periplasm] + Menaquinone 8 [cytosol] + Succinate [cytosol] → Fumarate [cytosol] + 2 H+ [cytosol] + Menaquinol 8 [cytosol] | several | - | k141_26_44 | -
PPDK: Pyruvate,phosphate dikinase. | ATP + Phosphate + Pyruvate → AMP + H+ + Phosphoenolpyruvate + Diphosphate | cytosol | 2.7.9.1 | k141_25_62 | -

Genes: k141_28_26, k141_26_44, k141_25_62